A KEGG organism pathway
Organism: Marinobacterium rhizophilum (Prokaryotes > Bacteria > other Gammaproteobacteria > Marinobacterium)
Projected from a reference pathway through KEGG orthologs, so not all of it need apply to this organism.
Only part of this genome's gene assignments is listed here.

Reaction sequence 1
(1) Benzoate => (1R,6S)-1,6-Dihydroxycyclohexa-2,4-diene-1-carboxylate. Benzoate + NADH + H+ + Oxygen <=> (1R,6S)-1,6-Dihydroxycyclohexa-2,4-diene-1-carboxylate + NAD+ (R05621, EC 1.14.12.10). Catalysed by benzoate/toluate 1,2-dioxygenase subunit beta: benB (KDW95_03775).
(2) (1R,6S)-1,6-Dihydroxycyclohexa-2,4-diene-1-carboxylate => Catechol. (1R,6S)-1,6-Dihydroxycyclohexa-2,4-diene-1-carboxylate + NAD+ <=> Catechol + NADH + CO2 + H+ (R00813, EC 1.3.1.25). Catalysed by dihydroxycyclohexadiene carboxylate dehydrogenase: KDW95_03785.
(3) New starting compound: Toluate => cis-1,2-Dihydroxy-4-methylcyclohexa-3,5-diene-1-carboxylate. Toluate + Oxygen + NADH + H+ <=> cis-1,2-Dihydroxy-4-methylcyclohexa-3,5-diene-1-carboxylate + NAD+ (R05290, EC 1.14.12.-). Catalysed by benzoate/toluate 1,2-dioxygenase subunit beta: benB.
(4) cis-1,2-Dihydroxy-4-methylcyclohexa-3,5-diene-1-carboxylate => 4-Methylcatechol. cis-1,2-Dihydroxy-4-methylcyclohexa-3,5-diene-1-carboxylate + NAD+ <=> 4-Methylcatechol + CO2 + NADH + H+ (R05292, EC 1.3.1.67). Catalysed by dihydroxycyclohexadiene carboxylate dehydrogenase: KDW95_03785.
(5) New starting compound: o-Toluate => 1,2-Dihydroxy-6-methylcyclohexa-3,5-dienecarboxylate. o-Toluate + Oxygen + NADH + H+ <=> 1,2-Dihydroxy-6-methylcyclohexa-3,5-dienecarboxylate + NAD+ (R05428, EC 1.14.12.-). Catalysed by benzoate/toluate 1,2-dioxygenase subunit beta: benB.
(6) 1,2-Dihydroxy-6-methylcyclohexa-3,5-dienecarboxylate => 2,3-Dihydroxytoluene. 1,2-Dihydroxy-6-methylcyclohexa-3,5-dienecarboxylate + NAD+ <=> 2,3-Dihydroxytoluene + NADH + CO2 + H+ (R05314, EC 1.3.1.68). Catalysed by dihydroxycyclohexadiene carboxylate dehydrogenase: KDW95_03785.
(7) New starting compound: m-Methylbenzoate => 1,6-Dihydroxy-5-methylcyclohexa-2,4-dienecarboxylate. m-Methylbenzoate + NADH + Oxygen + H+ <=> 1,6-Dihydroxy-5-methylcyclohexa-2,4-dienecarboxylate + NAD+ (R05665, EC 1.14.12.-). Catalysed by benzoate/toluate 1,2-dioxygenase subunit beta: benB.
(8) 1,6-Dihydroxy-5-methylcyclohexa-2,4-dienecarboxylate => 2,3-Dihydroxytoluene. 1,6-Dihydroxy-5-methylcyclohexa-2,4-dienecarboxylate + NAD+ <=> 2,3-Dihydroxytoluene + CO2 + NADH + H+ (R05309, EC 1.3.1.-). Catalysed by dihydroxycyclohexadiene carboxylate dehydrogenase: KDW95_03785.

Reaction sequence 2
(1) Catechol => cis,cis-Muconate. Catechol + Oxygen <=> cis,cis-Muconate (R00817, EC 1.13.11.1). Catalysed by catechol 1,2-dioxygenase: catA (KDW95_03765), catA (KDW95_07430).
(2) cis,cis-Muconate <=> (S)-5-Oxo-2,5-dihydrofuran-2-acetate (R06989, EC 5.5.1.1). Catalysed by muconate cycloisomerase: KDW95_07440.
(3) (S)-5-Oxo-2,5-dihydrofuran-2-acetate <=> 2-Oxo-2,3-dihydrofuran-5-acetate (R06990, EC 5.3.3.4). Catalysed by muconolactone D-isomerase: catC (KDW95_07435).
(4) 2-Oxo-2,3-dihydrofuran-5-acetate => 3-Oxoadipate. 2-Oxo-2,3-dihydrofuran-5-acetate + H2O <=> 3-Oxoadipate (R02991, EC 3.1.1.24). Catalysed by 3-oxoadipate enol-lactonase / 4-carboxymuconolactone decarboxylase: pcaD (KDW95_12440).

Further reactions
- 4-Hydroxy-2-oxopentanoate => Pyruvate + Acetaldehyde. Acetaldehyde + Pyruvate <=> 4-Hydroxy-2-oxopentanoate (R00750, EC 4.1.3.39). Catalysed by 4-hydroxy 2-oxovalerate aldolase: dmpG (KDW95_22755); 4-hydroxy-2-oxovalerate/4-hydroxy-2-oxohexanoate aldolase: dmpG (KDW95_00755).
- Acetaldehyde => Acetyl-CoA. Acetaldehyde + CoA + NAD+ <=> Acetyl-CoA + NADH + H+ (R00228, EC 1.2.1.10). Catalysed by acetaldehyde dehydrogenase: KDW95_22760; acetaldehyde/propanal dehydrogenase: KDW95_00760.
- 4-Hydroxy-2-oxohexanoic acid => Pyruvate + Propanal. Propanal + Pyruvate <=> 4-Hydroxy-2-oxohexanoic acid (R05298, EC 4.1.3.43). Catalysed by 4-hydroxy-2-oxovalerate/4-hydroxy-2-oxohexanoate aldolase: dmpG.
- Propanal => Propanoyl-CoA. Propanal + NAD+ + CoA <=> Propanoyl-CoA + NADH + H+ (R09097, EC 1.2.1.87). Catalysed by acetaldehyde/propanal dehydrogenase: KDW95_00760.
- 4-Methylcatechol => 3-Methyl-cis,cis-hexadienedioate. 4-Methylcatechol + Oxygen <=> 3-Methyl-cis,cis-hexadienedioate (R05299, EC 1.13.11.1). Catalysed by catechol 1,2-dioxygenase: catA.
- 3-Methyl-cis,cis-hexadienedioate <=> 3-Methylmuconolactone (R09229, EC 5.5.1.1). Catalysed by muconate cycloisomerase: KDW95_07440.
- Toluate => cis-1,2-Dihydroxy-4-methylcyclohexa-3,5-diene-1-carboxylate. Toluate + Oxygen + NADPH + H+ <=> cis-1,2-Dihydroxy-4-methylcyclohexa-3,5-diene-1-carboxylate + NADP+ (R05291, EC 1.14.12.-). Catalysed by benzoate/toluate 1,2-dioxygenase subunit beta: benB.
- cis-1,2-Dihydroxy-4-methylcyclohexa-3,5-diene-1-carboxylate => 4-Methylcatechol. cis-1,2-Dihydroxy-4-methylcyclohexa-3,5-diene-1-carboxylate + NADP+ <=> 4-Methylcatechol + CO2 + NADPH + H+ (R05293, EC 1.3.1.67). Catalysed by dihydroxycyclohexadiene carboxylate dehydrogenase: KDW95_03785.
- 3,4-Dihydroxybenzoate => 3-Carboxy-cis,cis-muconate. 3,4-Dihydroxybenzoate + Oxygen <=> 3-Carboxy-cis,cis-muconate (R01631, EC 1.13.11.3). Catalysed by protocatechuate 3,4-dioxygenase, alpha subunit: pcaG (KDW95_12450); protocatechuate 3,4-dioxygenase, beta subunit: pcaH (KDW95_12445).
- 2-Carboxy-2,5-dihydro-5-oxofuran-2-acetate => 2-Oxo-2,3-dihydrofuran-5-acetate. 2-Carboxy-2,5-dihydro-5-oxofuran-2-acetate <=> 2-Oxo-2,3-dihydrofuran-5-acetate + CO2 (R03470, EC 4.1.1.44). Catalysed by 4-carboxymuconolactone decarboxylase: KDW95_07905, KDW95_10050, KDW95_13595; 3-oxoadipate enol-lactonase / 4-carboxymuconolactone decarboxylase: pcaD.
- 4-Hydroxybenzoate => 3,4-Dihydroxybenzoate. 4-Hydroxybenzoate + Oxygen + NADPH + H+ <=> 3,4-Dihydroxybenzoate + NADP+ + H2O (R01298, EC 1.14.13.2). Catalysed by p-hydroxybenzoate 3-monooxygenase: pobA (KDW95_12250).
- Benzoate => (1R,6S)-1,6-Dihydroxycyclohexa-2,4-diene-1-carboxylate. Benzoate + NADPH + H+ + Oxygen <=> (1R,6S)-1,6-Dihydroxycyclohexa-2,4-diene-1-carboxylate + NADP+ (R05622, EC 1.14.12.10). Catalysed by benzoate/toluate 1,2-dioxygenase subunit beta: benB.
- Phenol => 4-Hydroxybenzoate. 4-Hydroxybenzoate <=> Phenol + CO2 (R01238, EC 4.1.1.61). Catalysed by flavin prenyltransferase: KDW95_10570.
- 1-Hydroxymethylnaphthalene => 1-Naphthaldehyde. 1-Hydroxymethylnaphthalene + NAD+ <=> 1-Naphthaldehyde + NADH + H+ (R06917, EC 1.1.1.1). Catalysed by S-(hydroxymethyl)glutathione dehydrogenase / alcohol dehydrogenase: KDW95_02860, KDW95_06965.
- (2-Naphthyl)methanol => 2-Naphthaldehyde. (2-Naphthyl)methanol + NAD+ <=> 2-Naphthaldehyde + NADH + H+ (R06927, EC 1.1.1.1). Catalysed by S-(hydroxymethyl)glutathione dehydrogenase / alcohol dehydrogenase: KDW95_02860, KDW95_06965.
- 2-Fluorobenzoate => 6-Fluorocyclohexadiene-cis,cis-1,2-diol-1-carboxylate. 2-Fluorobenzoate + NADH + H+ + Oxygen <=> 6-Fluorocyclohexadiene-cis,cis-1,2-diol-1-carboxylate + NAD+ (R08101, EC 1.14.12.10). Catalysed by benzoate/toluate 1,2-dioxygenase subunit beta: benB.
- 3-Fluorobenzoate => 5-Fluorocyclohexadiene-cis,cis-1,2-diol-1-carboxylate. 3-Fluorobenzoate + NADH + H+ + Oxygen <=> 5-Fluorocyclohexadiene-cis,cis-1,2-diol-1-carboxylate + NAD+ (R08109, EC 1.14.12.10). Catalysed by benzoate/toluate 1,2-dioxygenase subunit beta: benB.
- 5-Fluorocyclohexadiene-cis,cis-1,2-diol-1-carboxylate => 4-Fluorocatechol. 5-Fluorocyclohexadiene-cis,cis-1,2-diol-1-carboxylate + NAD+ <=> 4-Fluorocatechol + NADH + CO2 + H+ (R08112, EC 1.3.1.25). Catalysed by dihydroxycyclohexadiene carboxylate dehydrogenase: KDW95_03785.
- 4-Fluorobenzoate => 4-Fluorocyclohexadiene-cis,cis-1,2-diol-1-carboxylate. 4-Fluorobenzoate + NADH + H+ + Oxygen <=> 4-Fluorocyclohexadiene-cis,cis-1,2-diol-1-carboxylate + NAD+ (R08110, EC 1.14.12.10). Catalysed by benzoate/toluate 1,2-dioxygenase subunit beta: benB.
- 4-Fluorocyclohexadiene-cis,cis-1,2-diol-1-carboxylate => 4-Fluorocatechol. 4-Fluorocyclohexadiene-cis,cis-1,2-diol-1-carboxylate + NAD+ <=> 4-Fluorocatechol + NADH + CO2 + H+ (R08113, EC 1.3.1.25). Catalysed by dihydroxycyclohexadiene carboxylate dehydrogenase: KDW95_03785.

This pathway is Degradation of aromatic compounds - Marinobacterium rhizophilum.
KEGG pathway mrz01220
Class: Pathway map

Microorganisms are known to be capable of degrading diverse chemical substances including man-made chemicals in the environment that are mostly aromatic compounds. This diagram illustrates combination patterns of reaction modules for biodegradation of aromatic compounds, consisting of three main types of ring dihydroxylation modules, followed by meta- or ortho-cleavage modules, together with an optional preprocessing module for converting methyl group to carboxyl group on the aromatic ring.

Modules complete in this genome
- Benzoate degradation, benzoate => catechol / methylbenzoate => methylcatechol (M00551)
- Catechol ortho-cleavage, catechol => 3-oxoadipate (M00568)
